Patatin-like phospholipase domain-containing protein 3 (gene PNPLA3, UniProt Q9NST1, HMDBP00232, locus 22q13.31); also called Acylglycerol O-acyltransferase, Adiponutrin, Calcium-independent phospholipase A2-epsilon, iPLA2-epsilon (part 20 of 28)

Organism: Homo sapiens

Associated metabolites:
TG(24:1(15Z)/22:2(13Z,16Z)/20:5(5Z,8Z,11Z,14Z,17Z)); TG(24:1(15Z)/22:2(13Z,16Z)/22:5(7Z,10Z,13Z,16Z,19Z)); TG(24:1(15Z)/22:2(13Z,16Z)/22:6(4Z,7Z,10Z,13Z,16Z,19Z)); TG(24:1(15Z)/22:2(13Z,16Z)/O-18:0); TG(24:1(15Z)/22:4(7Z,10Z,13Z,16Z)/24:1(15Z)); TG(24:1(15Z)/22:4(7Z,10Z,13Z,16Z)/18:2(9Z,12Z)); TG(24:1(15Z)/22:4(7Z,10Z,13Z,16Z)/18:3(6Z,9Z,12Z)); TG(24:1(15Z)/22:4(7Z,10Z,13Z,16Z)/20:2n6); TG(24:1(15Z)/22:4(7Z,10Z,13Z,16Z)/20:3n6); TG(24:1(15Z)/22:4(7Z,10Z,13Z,16Z)/20:4(5Z,8Z,11Z,14Z)); TG(24:1(15Z)/22:4(7Z,10Z,13Z,16Z)/22:2(13Z,16Z)); TG(24:1(15Z)/22:4(7Z,10Z,13Z,16Z)/22:4(7Z,10Z,13Z,16Z)); TG(24:1(15Z)/22:4(7Z,10Z,13Z,16Z)/22:5(4Z,7Z,10Z,13Z,16Z)); TG(24:1(15Z)/22:4(7Z,10Z,13Z,16Z)/18:3(9Z,12Z,15Z)); TG(24:1(15Z)/22:4(7Z,10Z,13Z,16Z)/18:4(6Z,9Z,12Z,15Z)); TG(24:1(15Z)/22:4(7Z,10Z,13Z,16Z)/20:4(8Z,11Z,14Z,17Z)); TG(24:1(15Z)/22:4(7Z,10Z,13Z,16Z)/20:5(5Z,8Z,11Z,14Z,17Z)); TG(24:1(15Z)/22:4(7Z,10Z,13Z,16Z)/22:5(7Z,10Z,13Z,16Z,19Z)); TG(24:1(15Z)/22:4(7Z,10Z,13Z,16Z)/22:6(4Z,7Z,10Z,13Z,16Z,19Z)); TG(24:1(15Z)/22:4(7Z,10Z,13Z,16Z)/O-18:0); TG(24:1(15Z)/22:5(4Z,7Z,10Z,13Z,16Z)/24:1(15Z)); TG(24:1(15Z)/22:5(4Z,7Z,10Z,13Z,16Z)/18:2(9Z,12Z)); TG(24:1(15Z)/22:5(4Z,7Z,10Z,13Z,16Z)/18:3(6Z,9Z,12Z)); TG(24:1(15Z)/22:5(4Z,7Z,10Z,13Z,16Z)/20:2n6); TG(24:1(15Z)/22:5(4Z,7Z,10Z,13Z,16Z)/20:3n6); TG(24:1(15Z)/22:5(4Z,7Z,10Z,13Z,16Z)/20:4(5Z,8Z,11Z,14Z)); TG(24:1(15Z)/22:5(4Z,7Z,10Z,13Z,16Z)/22:2(13Z,16Z)); TG(24:1(15Z)/22:5(4Z,7Z,10Z,13Z,16Z)/22:4(7Z,10Z,13Z,16Z)); TG(24:1(15Z)/22:5(4Z,7Z,10Z,13Z,16Z)/22:5(4Z,7Z,10Z,13Z,16Z)); TG(24:1(15Z)/22:5(4Z,7Z,10Z,13Z,16Z)/18:3(9Z,12Z,15Z)); TG(24:1(15Z)/22:5(4Z,7Z,10Z,13Z,16Z)/18:4(6Z,9Z,12Z,15Z)); TG(24:1(15Z)/22:5(4Z,7Z,10Z,13Z,16Z)/20:4(8Z,11Z,14Z,17Z)); TG(24:1(15Z)/22:5(4Z,7Z,10Z,13Z,16Z)/20:5(5Z,8Z,11Z,14Z,17Z)); TG(24:1(15Z)/22:5(4Z,7Z,10Z,13Z,16Z)/22:5(7Z,10Z,13Z,16Z,19Z)); TG(24:1(15Z)/22:5(4Z,7Z,10Z,13Z,16Z)/22:6(4Z,7Z,10Z,13Z,16Z,19Z)); TG(24:1(15Z)/22:5(4Z,7Z,10Z,13Z,16Z)/O-18:0); TG(24:1(15Z)/18:3(9Z,12Z,15Z)/24:1(15Z)); TG(24:1(15Z)/18:3(9Z,12Z,15Z)/18:2(9Z,12Z)); TG(24:1(15Z)/18:3(9Z,12Z,15Z)/18:3(6Z,9Z,12Z)); TG(24:1(15Z)/18:3(9Z,12Z,15Z)/20:2n6); TG(24:1(15Z)/18:3(9Z,12Z,15Z)/20:3n6); TG(24:1(15Z)/18:3(9Z,12Z,15Z)/20:4(5Z,8Z,11Z,14Z)); TG(24:1(15Z)/18:3(9Z,12Z,15Z)/22:2(13Z,16Z)); TG(24:1(15Z)/18:3(9Z,12Z,15Z)/22:4(7Z,10Z,13Z,16Z)); TG(24:1(15Z)/18:3(9Z,12Z,15Z)/22:5(4Z,7Z,10Z,13Z,16Z)); TG(24:1(15Z)/18:3(9Z,12Z,15Z)/18:3(9Z,12Z,15Z)); TG(24:1(15Z)/18:3(9Z,12Z,15Z)/18:4(6Z,9Z,12Z,15Z)); TG(24:1(15Z)/18:3(9Z,12Z,15Z)/20:4(8Z,11Z,14Z,17Z)); TG(24:1(15Z)/18:3(9Z,12Z,15Z)/20:5(5Z,8Z,11Z,14Z,17Z)); TG(24:1(15Z)/18:3(9Z,12Z,15Z)/22:5(7Z,10Z,13Z,16Z,19Z)); TG(24:1(15Z)/18:3(9Z,12Z,15Z)/22:6(4Z,7Z,10Z,13Z,16Z,19Z)); TG(24:1(15Z)/18:3(9Z,12Z,15Z)/O-18:0); TG(24:1(15Z)/18:4(6Z,9Z,12Z,15Z)/24:1(15Z)); TG(24:1(15Z)/18:4(6Z,9Z,12Z,15Z)/18:2(9Z,12Z)); TG(24:1(15Z)/18:4(6Z,9Z,12Z,15Z)/18:3(6Z,9Z,12Z)); TG(24:1(15Z)/18:4(6Z,9Z,12Z,15Z)/20:2n6); TG(24:1(15Z)/18:4(6Z,9Z,12Z,15Z)/20:3n6); TG(24:1(15Z)/18:4(6Z,9Z,12Z,15Z)/20:4(5Z,8Z,11Z,14Z)); TG(24:1(15Z)/18:4(6Z,9Z,12Z,15Z)/22:2(13Z,16Z)); TG(24:1(15Z)/18:4(6Z,9Z,12Z,15Z)/22:4(7Z,10Z,13Z,16Z)); TG(24:1(15Z)/18:4(6Z,9Z,12Z,15Z)/22:5(4Z,7Z,10Z,13Z,16Z)); TG(24:1(15Z)/18:4(6Z,9Z,12Z,15Z)/18:3(9Z,12Z,15Z)); TG(24:1(15Z)/18:4(6Z,9Z,12Z,15Z)/18:4(6Z,9Z,12Z,15Z)); TG(24:1(15Z)/18:4(6Z,9Z,12Z,15Z)/20:4(8Z,11Z,14Z,17Z)); TG(24:1(15Z)/18:4(6Z,9Z,12Z,15Z)/20:5(5Z,8Z,11Z,14Z,17Z)); TG(24:1(15Z)/18:4(6Z,9Z,12Z,15Z)/22:5(7Z,10Z,13Z,16Z,19Z)); TG(24:1(15Z)/18:4(6Z,9Z,12Z,15Z)/22:6(4Z,7Z,10Z,13Z,16Z,19Z)); TG(24:1(15Z)/18:4(6Z,9Z,12Z,15Z)/O-18:0); TG(24:1(15Z)/20:4(8Z,11Z,14Z,17Z)/24:1(15Z)); TG(24:1(15Z)/20:4(8Z,11Z,14Z,17Z)/18:2(9Z,12Z)); TG(24:1(15Z)/20:4(8Z,11Z,14Z,17Z)/18:3(6Z,9Z,12Z)); TG(24:1(15Z)/20:4(8Z,11Z,14Z,17Z)/20:2n6); TG(24:1(15Z)/20:4(8Z,11Z,14Z,17Z)/20:3n6); TG(24:1(15Z)/20:4(8Z,11Z,14Z,17Z)/20:4(5Z,8Z,11Z,14Z)); TG(24:1(15Z)/20:4(8Z,11Z,14Z,17Z)/22:2(13Z,16Z)); TG(24:1(15Z)/20:4(8Z,11Z,14Z,17Z)/22:4(7Z,10Z,13Z,16Z)); TG(24:1(15Z)/20:4(8Z,11Z,14Z,17Z)/22:5(4Z,7Z,10Z,13Z,16Z)); TG(24:1(15Z)/20:4(8Z,11Z,14Z,17Z)/18:3(9Z,12Z,15Z)); TG(24:1(15Z)/20:4(8Z,11Z,14Z,17Z)/18:4(6Z,9Z,12Z,15Z)); TG(24:1(15Z)/20:4(8Z,11Z,14Z,17Z)/20:4(8Z,11Z,14Z,17Z)); TG(24:1(15Z)/20:4(8Z,11Z,14Z,17Z)/20:5(5Z,8Z,11Z,14Z,17Z)); TG(24:1(15Z)/20:4(8Z,11Z,14Z,17Z)/22:5(7Z,10Z,13Z,16Z,19Z)); TG(24:1(15Z)/20:4(8Z,11Z,14Z,17Z)/22:6(4Z,7Z,10Z,13Z,16Z,19Z)); TG(24:1(15Z)/20:4(8Z,11Z,14Z,17Z)/O-18:0); TG(24:1(15Z)/20:5(5Z,8Z,11Z,14Z,17Z)/24:1(15Z)); TG(24:1(15Z)/20:5(5Z,8Z,11Z,14Z,17Z)/18:2(9Z,12Z)); TG(24:1(15Z)/20:5(5Z,8Z,11Z,14Z,17Z)/18:3(6Z,9Z,12Z)); TG(24:1(15Z)/20:5(5Z,8Z,11Z,14Z,17Z)/20:2n6); TG(24:1(15Z)/20:5(5Z,8Z,11Z,14Z,17Z)/20:3n6); TG(24:1(15Z)/20:5(5Z,8Z,11Z,14Z,17Z)/20:4(5Z,8Z,11Z,14Z)); TG(24:1(15Z)/20:5(5Z,8Z,11Z,14Z,17Z)/22:2(13Z,16Z)); TG(24:1(15Z)/20:5(5Z,8Z,11Z,14Z,17Z)/22:4(7Z,10Z,13Z,16Z)); TG(24:1(15Z)/20:5(5Z,8Z,11Z,14Z,17Z)/22:5(4Z,7Z,10Z,13Z,16Z)); TG(24:1(15Z)/20:5(5Z,8Z,11Z,14Z,17Z)/18:3(9Z,12Z,15Z)); TG(24:1(15Z)/20:5(5Z,8Z,11Z,14Z,17Z)/18:4(6Z,9Z,12Z,15Z)); TG(24:1(15Z)/20:5(5Z,8Z,11Z,14Z,17Z)/20:4(8Z,11Z,14Z,17Z)); TG(24:1(15Z)/20:5(5Z,8Z,11Z,14Z,17Z)/20:5(5Z,8Z,11Z,14Z,17Z)); TG(24:1(15Z)/20:5(5Z,8Z,11Z,14Z,17Z)/22:5(7Z,10Z,13Z,16Z,19Z)); TG(24:1(15Z)/20:5(5Z,8Z,11Z,14Z,17Z)/22:6(4Z,7Z,10Z,13Z,16Z,19Z)); TG(24:1(15Z)/20:5(5Z,8Z,11Z,14Z,17Z)/O-18:0); TG(24:1(15Z)/22:5(7Z,10Z,13Z,16Z,19Z)/24:1(15Z)); TG(24:1(15Z)/22:5(7Z,10Z,13Z,16Z,19Z)/18:2(9Z,12Z)); TG(24:1(15Z)/22:5(7Z,10Z,13Z,16Z,19Z)/18:3(6Z,9Z,12Z)); TG(24:1(15Z)/22:5(7Z,10Z,13Z,16Z,19Z)/20:2n6); TG(24:1(15Z)/22:5(7Z,10Z,13Z,16Z,19Z)/20:3n6); TG(24:1(15Z)/22:5(7Z,10Z,13Z,16Z,19Z)/20:4(5Z,8Z,11Z,14Z)); TG(24:1(15Z)/22:5(7Z,10Z,13Z,16Z,19Z)/22:2(13Z,16Z)); TG(24:1(15Z)/22:5(7Z,10Z,13Z,16Z,19Z)/22:4(7Z,10Z,13Z,16Z)); TG(24:1(15Z)/22:5(7Z,10Z,13Z,16Z,19Z)/22:5(4Z,7Z,10Z,13Z,16Z)); TG(24:1(15Z)/22:5(7Z,10Z,13Z,16Z,19Z)/18:3(9Z,12Z,15Z)); TG(24:1(15Z)/22:5(7Z,10Z,13Z,16Z,19Z)/18:4(6Z,9Z,12Z,15Z)); TG(24:1(15Z)/22:5(7Z,10Z,13Z,16Z,19Z)/20:4(8Z,11Z,14Z,17Z)); TG(24:1(15Z)/22:5(7Z,10Z,13Z,16Z,19Z)/20:5(5Z,8Z,11Z,14Z,17Z)); TG(24:1(15Z)/22:5(7Z,10Z,13Z,16Z,19Z)/22:5(7Z,10Z,13Z,16Z,19Z)); TG(24:1(15Z)/22:5(7Z,10Z,13Z,16Z,19Z)/22:6(4Z,7Z,10Z,13Z,16Z,19Z)); TG(24:1(15Z)/22:5(7Z,10Z,13Z,16Z,19Z)/O-18:0); TG(24:1(15Z)/22:6(4Z,7Z,10Z,13Z,16Z,19Z)/24:1(15Z)); TG(24:1(15Z)/22:6(4Z,7Z,10Z,13Z,16Z,19Z)/18:2(9Z,12Z)); TG(24:1(15Z)/22:6(4Z,7Z,10Z,13Z,16Z,19Z)/18:3(6Z,9Z,12Z)); TG(24:1(15Z)/22:6(4Z,7Z,10Z,13Z,16Z,19Z)/20:2n6); TG(24:1(15Z)/22:6(4Z,7Z,10Z,13Z,16Z,19Z)/20:3n6); TG(24:1(15Z)/22:6(4Z,7Z,10Z,13Z,16Z,19Z)/20:4(5Z,8Z,11Z,14Z)); TG(24:1(15Z)/22:6(4Z,7Z,10Z,13Z,16Z,19Z)/22:2(13Z,16Z)); TG(24:1(15Z)/22:6(4Z,7Z,10Z,13Z,16Z,19Z)/22:4(7Z,10Z,13Z,16Z)); TG(24:1(15Z)/22:6(4Z,7Z,10Z,13Z,16Z,19Z)/22:5(4Z,7Z,10Z,13Z,16Z)); TG(24:1(15Z)/22:6(4Z,7Z,10Z,13Z,16Z,19Z)/18:3(9Z,12Z,15Z)); TG(24:1(15Z)/22:6(4Z,7Z,10Z,13Z,16Z,19Z)/18:4(6Z,9Z,12Z,15Z)); TG(24:1(15Z)/22:6(4Z,7Z,10Z,13Z,16Z,19Z)/20:4(8Z,11Z,14Z,17Z)); TG(24:1(15Z)/22:6(4Z,7Z,10Z,13Z,16Z,19Z)/20:5(5Z,8Z,11Z,14Z,17Z)); TG(24:1(15Z)/22:6(4Z,7Z,10Z,13Z,16Z,19Z)/22:5(7Z,10Z,13Z,16Z,19Z)); TG(24:1(15Z)/22:6(4Z,7Z,10Z,13Z,16Z,19Z)/22:6(4Z,7Z,10Z,13Z,16Z,19Z)); TG(24:1(15Z)/22:6(4Z,7Z,10Z,13Z,16Z,19Z)/O-18:0); TG(24:1(15Z)/O-18:0/24:1(15Z)); TG(24:1(15Z)/O-18:0/18:2(9Z,12Z)); TG(24:1(15Z)/O-18:0/18:3(6Z,9Z,12Z)); TG(24:1(15Z)/O-18:0/20:2n6); TG(24:1(15Z)/O-18:0/20:3n6); TG(24:1(15Z)/O-18:0/20:4(5Z,8Z,11Z,14Z)); TG(24:1(15Z)/O-18:0/22:2(13Z,16Z)); TG(24:1(15Z)/O-18:0/22:4(7Z,10Z,13Z,16Z)); TG(24:1(15Z)/O-18:0/22:5(4Z,7Z,10Z,13Z,16Z)); TG(24:1(15Z)/O-18:0/18:3(9Z,12Z,15Z)); TG(24:1(15Z)/O-18:0/18:4(6Z,9Z,12Z,15Z)); TG(24:1(15Z)/O-18:0/20:4(8Z,11Z,14Z,17Z)); TG(24:1(15Z)/O-18:0/20:5(5Z,8Z,11Z,14Z,17Z)); TG(24:1(15Z)/O-18:0/22:5(7Z,10Z,13Z,16Z,19Z)); TG(24:1(15Z)/O-18:0/22:6(4Z,7Z,10Z,13Z,16Z,19Z)); TG(18:2(9Z,12Z)/14:0/18:3(6Z,9Z,12Z)); TG(18:2(9Z,12Z)/14:0/20:2n6); TG(18:2(9Z,12Z)/14:0/20:3n6); TG(18:2(9Z,12Z)/14:0/22:2(13Z,16Z)); TG(18:2(9Z,12Z)/14:0/22:4(7Z,10Z,13Z,16Z)); TG(18:2(9Z,12Z)/14:0/22:5(4Z,7Z,10Z,13Z,16Z)); TG(18:2(9Z,12Z)/14:0/18:4(6Z,9Z,12Z,15Z)); TG(18:2(9Z,12Z)/14:0/20:4(8Z,11Z,14Z,17Z)); TG(18:2(9Z,12Z)/14:0/20:5(5Z,8Z,11Z,14Z,17Z)); TG(18:2(9Z,12Z)/14:0/22:5(7Z,10Z,13Z,16Z,19Z)); TG(18:2(9Z,12Z)/14:0/22:6(4Z,7Z,10Z,13Z,16Z,19Z)); TG(18:2(9Z,12Z)/14:0/O-18:0); TG(18:2(9Z,12Z)/15:0/18:2(9Z,12Z)); TG(18:2(9Z,12Z)/15:0/18:3(6Z,9Z,12Z)); TG(18:2(9Z,12Z)/15:0/20:2n6); TG(18:2(9Z,12Z)/15:0/20:3n6); TG(18:2(9Z,12Z)/15:0/20:4(5Z,8Z,11Z,14Z)); TG(18:2(9Z,12Z)/15:0/22:2(13Z,16Z)); TG(18:2(9Z,12Z)/15:0/22:4(7Z,10Z,13Z,16Z)); TG(18:2(9Z,12Z)/15:0/22:5(4Z,7Z,10Z,13Z,16Z)); TG(18:2(9Z,12Z)/15:0/18:3(9Z,12Z,15Z)); TG(18:2(9Z,12Z)/15:0/18:4(6Z,9Z,12Z,15Z)); TG(18:2(9Z,12Z)/15:0/20:4(8Z,11Z,14Z,17Z)); TG(18:2(9Z,12Z)/15:0/20:5(5Z,8Z,11Z,14Z,17Z)); TG(18:2(9Z,12Z)/15:0/22:5(7Z,10Z,13Z,16Z,19Z)); TG(18:2(9Z,12Z)/15:0/22:6(4Z,7Z,10Z,13Z,16Z,19Z)); TG(18:2(9Z,12Z)/15:0/O-18:0); TG(18:2(9Z,12Z)/16:0/18:2(9Z,12Z)); TG(18:2(9Z,12Z)/16:0/18:3(6Z,9Z,12Z)); TG(18:2(9Z,12Z)/16:0/20:3n6); TG(18:2(9Z,12Z)/16:0/20:4(5Z,8Z,11Z,14Z)); TG(18:2(9Z,12Z)/16:0/22:2(13Z,16Z)); TG(18:2(9Z,12Z)/16:0/22:4(7Z,10Z,13Z,16Z)); TG(18:2(9Z,12Z)/16:0/22:5(4Z,7Z,10Z,13Z,16Z)); TG(18:2(9Z,12Z)/16:0/18:4(6Z,9Z,12Z,15Z)); TG(18:2(9Z,12Z)/16:0/20:4(8Z,11Z,14Z,17Z)); TG(18:2(9Z,12Z)/16:0/O-18:0); TG(18:2(9Z,12Z)/18:0/18:2(9Z,12Z)); TG(18:2(9Z,12Z)/18:0/18:3(6Z,9Z,12Z)); TG(18:2(9Z,12Z)/18:0/20:2n6); TG(18:2(9Z,12Z)/18:0/20:3n6); TG(18:2(9Z,12Z)/18:0/20:4(5Z,8Z,11Z,14Z)); TG(18:2(9Z,12Z)/18:0/22:2(13Z,16Z)); TG(18:2(9Z,12Z)/18:0/22:4(7Z,10Z,13Z,16Z)); TG(18:2(9Z,12Z)/18:0/22:5(4Z,7Z,10Z,13Z,16Z)); TG(18:2(9Z,12Z)/18:0/18:4(6Z,9Z,12Z,15Z)); TG(18:2(9Z,12Z)/18:0/20:4(8Z,11Z,14Z,17Z)); TG(18:2(9Z,12Z)/18:0/20:5(5Z,8Z,11Z,14Z,17Z)); TG(18:2(9Z,12Z)/18:0/22:5(7Z,10Z,13Z,16Z,19Z)); TG(18:2(9Z,12Z)/18:0/O-18:0); TG(18:2(9Z,12Z)/20:0/18:2(9Z,12Z)); TG(18:2(9Z,12Z)/20:0/18:3(6Z,9Z,12Z)); TG(18:2(9Z,12Z)/20:0/20:2n6); TG(18:2(9Z,12Z)/20:0/20:3n6); TG(18:2(9Z,12Z)/20:0/22:2(13Z,16Z)); TG(18:2(9Z,12Z)/20:0/22:4(7Z,10Z,13Z,16Z)); TG(18:2(9Z,12Z)/20:0/22:5(4Z,7Z,10Z,13Z,16Z)); TG(18:2(9Z,12Z)/20:0/18:3(9Z,12Z,15Z)); TG(18:2(9Z,12Z)/20:0/18:4(6Z,9Z,12Z,15Z)); TG(18:2(9Z,12Z)/20:0/20:4(8Z,11Z,14Z,17Z)); TG(18:2(9Z,12Z)/20:0/20:5(5Z,8Z,11Z,14Z,17Z)); TG(18:2(9Z,12Z)/20:0/22:5(7Z,10Z,13Z,16Z,19Z)); TG(18:2(9Z,12Z)/20:0/22:6(4Z,7Z,10Z,13Z,16Z,19Z)); TG(18:2(9Z,12Z)/20:0/O-18:0); TG(18:2(9Z,12Z)/22:0/18:2(9Z,12Z)); TG(18:2(9Z,12Z)/22:0/18:3(6Z,9Z,12Z)); TG(18:2(9Z,12Z)/22:0/20:2n6); TG(18:2(9Z,12Z)/22:0/20:3n6); TG(18:2(9Z,12Z)/22:0/20:4(5Z,8Z,11Z,14Z)); TG(18:2(9Z,12Z)/22:0/22:2(13Z,16Z)); TG(18:2(9Z,12Z)/22:0/22:4(7Z,10Z,13Z,16Z)); TG(18:2(9Z,12Z)/22:0/22:5(4Z,7Z,10Z,13Z,16Z)); TG(18:2(9Z,12Z)/22:0/18:3(9Z,12Z,15Z)); TG(18:2(9Z,12Z)/22:0/18:4(6Z,9Z,12Z,15Z)); TG(18:2(9Z,12Z)/22:0/20:4(8Z,11Z,14Z,17Z)); TG(18:2(9Z,12Z)/22:0/20:5(5Z,8Z,11Z,14Z,17Z)); TG(18:2(9Z,12Z)/22:0/22:5(7Z,10Z,13Z,16Z,19Z)); TG(18:2(9Z,12Z)/22:0/22:6(4Z,7Z,10Z,13Z,16Z,19Z)); TG(18:2(9Z,12Z)/22:0/O-18:0); TG(18:2(9Z,12Z)/24:0/18:2(9Z,12Z)); TG(18:2(9Z,12Z)/24:0/18:3(6Z,9Z,12Z)); TG(18:2(9Z,12Z)/24:0/20:2n6); TG(18:2(9Z,12Z)/24:0/20:3n6); TG(18:2(9Z,12Z)/24:0/20:4(5Z,8Z,11Z,14Z)); TG(18:2(9Z,12Z)/24:0/22:2(13Z,16Z)); TG(18:2(9Z,12Z)/24:0/22:4(7Z,10Z,13Z,16Z)); TG(18:2(9Z,12Z)/24:0/22:5(4Z,7Z,10Z,13Z,16Z)); TG(18:2(9Z,12Z)/24:0/18:3(9Z,12Z,15Z)); TG(18:2(9Z,12Z)/24:0/18:4(6Z,9Z,12Z,15Z)); TG(18:2(9Z,12Z)/24:0/20:4(8Z,11Z,14Z,17Z)); TG(18:2(9Z,12Z)/24:0/20:5(5Z,8Z,11Z,14Z,17Z)); TG(18:2(9Z,12Z)/24:0/22:5(7Z,10Z,13Z,16Z,19Z)); TG(18:2(9Z,12Z)/24:0/22:6(4Z,7Z,10Z,13Z,16Z,19Z)); TG(18:2(9Z,12Z)/24:0/O-18:0); TG(18:2(9Z,12Z)/14:1(9Z)/18:2(9Z,12Z)); TG(18:2(9Z,12Z)/14:1(9Z)/18:3(6Z,9Z,12Z)); TG(18:2(9Z,12Z)/14:1(9Z)/20:2n6); TG(18:2(9Z,12Z)/14:1(9Z)/20:3n6); TG(18:2(9Z,12Z)/14:1(9Z)/20:4(5Z,8Z,11Z,14Z)); TG(18:2(9Z,12Z)/14:1(9Z)/22:2(13Z,16Z)); TG(18:2(9Z,12Z)/14:1(9Z)/22:4(7Z,10Z,13Z,16Z)); TG(18:2(9Z,12Z)/14:1(9Z)/22:5(4Z,7Z,10Z,13Z,16Z)); TG(18:2(9Z,12Z)/14:1(9Z)/18:3(9Z,12Z,15Z)); TG(18:2(9Z,12Z)/14:1(9Z)/18:4(6Z,9Z,12Z,15Z)); TG(18:2(9Z,12Z)/14:1(9Z)/20:4(8Z,11Z,14Z,17Z)); TG(18:2(9Z,12Z)/14:1(9Z)/20:5(5Z,8Z,11Z,14Z,17Z)); TG(18:2(9Z,12Z)/14:1(9Z)/22:5(7Z,10Z,13Z,16Z,19Z)); TG(18:2(9Z,12Z)/14:1(9Z)/22:6(4Z,7Z,10Z,13Z,16Z,19Z)); TG(18:2(9Z,12Z)/14:1(9Z)/O-18:0); TG(18:2(9Z,12Z)/16:1(9Z)/18:2(9Z,12Z)); TG(18:2(9Z,12Z)/16:1(9Z)/18:3(6Z,9Z,12Z)); TG(18:2(9Z,12Z)/16:1(9Z)/20:2n6); TG(18:2(9Z,12Z)/16:1(9Z)/20:3n6); TG(18:2(9Z,12Z)/16:1(9Z)/20:4(5Z,8Z,11Z,14Z)); TG(18:2(9Z,12Z)/16:1(9Z)/22:2(13Z,16Z)); TG(18:2(9Z,12Z)/16:1(9Z)/22:4(7Z,10Z,13Z,16Z)); TG(18:2(9Z,12Z)/16:1(9Z)/22:5(4Z,7Z,10Z,13Z,16Z)); TG(18:2(9Z,12Z)/16:1(9Z)/18:3(9Z,12Z,15Z)); TG(18:2(9Z,12Z)/16:1(9Z)/18:4(6Z,9Z,12Z,15Z)); TG(18:2(9Z,12Z)/16:1(9Z)/20:4(8Z,11Z,14Z,17Z)); TG(18:2(9Z,12Z)/16:1(9Z)/20:5(5Z,8Z,11Z,14Z,17Z)); TG(18:2(9Z,12Z)/16:1(9Z)/22:5(7Z,10Z,13Z,16Z,19Z)); TG(18:2(9Z,12Z)/16:1(9Z)/22:6(4Z,7Z,10Z,13Z,16Z,19Z)); TG(18:2(9Z,12Z)/16:1(9Z)/O-18:0); TG(18:2(9Z,12Z)/18:1(11Z)/18:3(6Z,9Z,12Z)); TG(18:2(9Z,12Z)/18:1(11Z)/20:2n6); TG(18:2(9Z,12Z)/18:1(11Z)/20:3n6); TG(18:2(9Z,12Z)/18:1(11Z)/22:2(13Z,16Z)); TG(18:2(9Z,12Z)/18:1(11Z)/22:4(7Z,10Z,13Z,16Z)); TG(18:2(9Z,12Z)/18:1(11Z)/22:5(4Z,7Z,10Z,13Z,16Z)); TG(18:2(9Z,12Z)/18:1(11Z)/18:3(9Z,12Z,15Z)); TG(18:2(9Z,12Z)/18:1(11Z)/18:4(6Z,9Z,12Z,15Z)); TG(18:2(9Z,12Z)/18:1(11Z)/20:4(8Z,11Z,14Z,17Z)); TG(18:2(9Z,12Z)/18:1(11Z)/20:5(5Z,8Z,11Z,14Z,17Z)); TG(18:2(9Z,12Z)/18:1(11Z)/22:5(7Z,10Z,13Z,16Z,19Z)); TG(18:2(9Z,12Z)/18:1(11Z)/22:6(4Z,7Z,10Z,13Z,16Z,19Z)); TG(18:2(9Z,12Z)/18:1(11Z)/O-18:0); TG(18:2(9Z,12Z)/18:1(9Z)/18:2(9Z,12Z)); TG(18:2(9Z,12Z)/18:1(9Z)/20:4(5Z,8Z,11Z,14Z)); TG(18:2(9Z,12Z)/18:1(9Z)/22:2(13Z,16Z)); TG(18:2(9Z,12Z)/18:1(9Z)/22:5(4Z,7Z,10Z,13Z,16Z)); TG(18:2(9Z,12Z)/18:1(9Z)/18:4(6Z,9Z,12Z,15Z)); TG(18:2(9Z,12Z)/18:1(9Z)/20:4(8Z,11Z,14Z,17Z)); TG(18:2(9Z,12Z)/18:1(9Z)/O-18:0); TG(18:2(9Z,12Z)/20:1(11Z)/18:2(9Z,12Z)); TG(18:2(9Z,12Z)/20:1(11Z)/18:3(6Z,9Z,12Z)); TG(18:2(9Z,12Z)/20:1(11Z)/20:2n6); TG(18:2(9Z,12Z)/20:1(11Z)/20:3n6); TG(18:2(9Z,12Z)/20:1(11Z)/22:2(13Z,16Z)); TG(18:2(9Z,12Z)/20:1(11Z)/22:4(7Z,10Z,13Z,16Z)); TG(18:2(9Z,12Z)/20:1(11Z)/22:5(4Z,7Z,10Z,13Z,16Z)); TG(18:2(9Z,12Z)/20:1(11Z)/18:3(9Z,12Z,15Z)); TG(18:2(9Z,12Z)/20:1(11Z)/18:4(6Z,9Z,12Z,15Z)); TG(18:2(9Z,12Z)/20:1(11Z)/20:4(8Z,11Z,14Z,17Z)); TG(18:2(9Z,12Z)/20:1(11Z)/20:5(5Z,8Z,11Z,14Z,17Z)); TG(18:2(9Z,12Z)/20:1(11Z)/22:5(7Z,10Z,13Z,16Z,19Z)); TG(18:2(9Z,12Z)/20:1(11Z)/22:6(4Z,7Z,10Z,13Z,16Z,19Z)); TG(18:2(9Z,12Z)/20:1(11Z)/O-18:0); TG(18:2(9Z,12Z)/20:3(5Z,8Z,11Z)/18:2(9Z,12Z)); TG(18:2(9Z,12Z)/20:3(5Z,8Z,11Z)/18:3(6Z,9Z,12Z)); TG(18:2(9Z,12Z)/20:3(5Z,8Z,11Z)/20:2n6); TG(18:2(9Z,12Z)/20:3(5Z,8Z,11Z)/20:3n6); TG(18:2(9Z,12Z)/20:3(5Z,8Z,11Z)/20:4(5Z,8Z,11Z,14Z)); TG(18:2(9Z,12Z)/20:3(5Z,8Z,11Z)/22:2(13Z,16Z)); TG(18:2(9Z,12Z)/20:3(5Z,8Z,11Z)/22:4(7Z,10Z,13Z,16Z)); TG(18:2(9Z,12Z)/20:3(5Z,8Z,11Z)/22:5(4Z,7Z,10Z,13Z,16Z)); TG(18:2(9Z,12Z)/20:3(5Z,8Z,11Z)/18:3(9Z,12Z,15Z)); TG(18:2(9Z,12Z)/20:3(5Z,8Z,11Z)/18:4(6Z,9Z,12Z,15Z)); TG(18:2(9Z,12Z)/20:3(5Z,8Z,11Z)/20:4(8Z,11Z,14Z,17Z)); TG(18:2(9Z,12Z)/20:3(5Z,8Z,11Z)/20:5(5Z,8Z,11Z,14Z,17Z)); TG(18:2(9Z,12Z)/20:3(5Z,8Z,11Z)/22:5(7Z,10Z,13Z,16Z,19Z)); TG(18:2(9Z,12Z)/20:3(5Z,8Z,11Z)/22:6(4Z,7Z,10Z,13Z,16Z,19Z)); TG(18:2(9Z,12Z)/20:3(5Z,8Z,11Z)/O-18:0); TG(18:2(9Z,12Z)/22:1(13Z)/18:2(9Z,12Z)); TG(18:2(9Z,12Z)/22:1(13Z)/18:3(6Z,9Z,12Z)); TG(18:2(9Z,12Z)/22:1(13Z)/20:2n6); TG(18:2(9Z,12Z)/22:1(13Z)/20:3n6); TG(18:2(9Z,12Z)/22:1(13Z)/20:4(5Z,8Z,11Z,14Z)); TG(18:2(9Z,12Z)/22:1(13Z)/22:2(13Z,16Z)); TG(18:2(9Z,12Z)/22:1(13Z)/22:4(7Z,10Z,13Z,16Z)); TG(18:2(9Z,12Z)/22:1(13Z)/22:5(4Z,7Z,10Z,13Z,16Z)); TG(18:2(9Z,12Z)/22:1(13Z)/18:3(9Z,12Z,15Z)); TG(18:2(9Z,12Z)/22:1(13Z)/18:4(6Z,9Z,12Z,15Z)); TG(18:2(9Z,12Z)/22:1(13Z)/20:4(8Z,11Z,14Z,17Z)); TG(18:2(9Z,12Z)/22:1(13Z)/20:5(5Z,8Z,11Z,14Z,17Z)); TG(18:2(9Z,12Z)/22:1(13Z)/22:5(7Z,10Z,13Z,16Z,19Z)); TG(18:2(9Z,12Z)/22:1(13Z)/22:6(4Z,7Z,10Z,13Z,16Z,19Z)); TG(18:2(9Z,12Z)/22:1(13Z)/O-18:0); TG(18:2(9Z,12Z)/24:1(15Z)/18:2(9Z,12Z)); TG(18:2(9Z,12Z)/24:1(15Z)/18:3(6Z,9Z,12Z)); TG(18:2(9Z,12Z)/24:1(15Z)/20:2n6); TG(18:2(9Z,12Z)/24:1(15Z)/20:3n6); TG(18:2(9Z,12Z)/24:1(15Z)/20:4(5Z,8Z,11Z,14Z)); TG(18:2(9Z,12Z)/24:1(15Z)/22:2(13Z,16Z)); TG(18:2(9Z,12Z)/24:1(15Z)/22:4(7Z,10Z,13Z,16Z)); TG(18:2(9Z,12Z)/24:1(15Z)/22:5(4Z,7Z,10Z,13Z,16Z)); TG(18:2(9Z,12Z)/24:1(15Z)/18:3(9Z,12Z,15Z)); TG(18:2(9Z,12Z)/24:1(15Z)/18:4(6Z,9Z,12Z,15Z)); TG(18:2(9Z,12Z)/24:1(15Z)/20:4(8Z,11Z,14Z,17Z)); TG(18:2(9Z,12Z)/24:1(15Z)/20:5(5Z,8Z,11Z,14Z,17Z)); TG(18:2(9Z,12Z)/24:1(15Z)/22:5(7Z,10Z,13Z,16Z,19Z)); TG(18:2(9Z,12Z)/24:1(15Z)/22:6(4Z,7Z,10Z,13Z,16Z,19Z)); TG(18:2(9Z,12Z)/24:1(15Z)/O-18:0); TG(18:2(9Z,12Z)/18:2(9Z,12Z)/22:2(13Z,16Z)); TG(18:2(9Z,12Z)/18:2(9Z,12Z)/22:5(4Z,7Z,10Z,13Z,16Z)); TG(18:2(9Z,12Z)/18:2(9Z,12Z)/18:4(6Z,9Z,12Z,15Z)); TG(18:2(9Z,12Z)/18:2(9Z,12Z)/20:4(8Z,11Z,14Z,17Z)); TG(18:2(9Z,12Z)/18:2(9Z,12Z)/O-18:0); TG(18:2(9Z,12Z)/18:3(6Z,9Z,12Z)/18:2(9Z,12Z)); TG(18:2(9Z,12Z)/18:3(6Z,9Z,12Z)/18:3(6Z,9Z,12Z)); TG(18:2(9Z,12Z)/18:3(6Z,9Z,12Z)/20:2n6); TG(18:2(9Z,12Z)/18:3(6Z,9Z,12Z)/20:3n6); TG(18:2(9Z,12Z)/18:3(6Z,9Z,12Z)/20:4(5Z,8Z,11Z,14Z)); TG(18:2(9Z,12Z)/18:3(6Z,9Z,12Z)/22:2(13Z,16Z)); TG(18:2(9Z,12Z)/18:3(6Z,9Z,12Z)/22:4(7Z,10Z,13Z,16Z)); TG(18:2(9Z,12Z)/18:3(6Z,9Z,12Z)/22:5(4Z,7Z,10Z,13Z,16Z)); TG(18:2(9Z,12Z)/18:3(6Z,9Z,12Z)/18:3(9Z,12Z,15Z)); TG(18:2(9Z,12Z)/18:3(6Z,9Z,12Z)/18:4(6Z,9Z,12Z,15Z)); TG(18:2(9Z,12Z)/18:3(6Z,9Z,12Z)/20:4(8Z,11Z,14Z,17Z)); TG(18:2(9Z,12Z)/18:3(6Z,9Z,12Z)/20:5(5Z,8Z,11Z,14Z,17Z)); TG(18:2(9Z,12Z)/18:3(6Z,9Z,12Z)/22:5(7Z,10Z,13Z,16Z,19Z)); TG(18:2(9Z,12Z)/18:3(6Z,9Z,12Z)/22:6(4Z,7Z,10Z,13Z,16Z,19Z)); TG(18:2(9Z,12Z)/18:3(6Z,9Z,12Z)/O-18:0); TG(18:2(9Z,12Z)/20:2n6/18:2(9Z,12Z)); TG(18:2(9Z,12Z)/20:2n6/18:3(6Z,9Z,12Z)); TG(18:2(9Z,12Z)/20:2n6/20:2n6); TG(18:2(9Z,12Z)/20:2n6/20:3n6); TG(18:2(9Z,12Z)/20:2n6/20:4(5Z,8Z,11Z,14Z)); TG(18:2(9Z,12Z)/20:2n6/22:2(13Z,16Z)); TG(18:2(9Z,12Z)/20:2n6/22:4(7Z,10Z,13Z,16Z)); TG(18:2(9Z,12Z)/20:2n6/22:5(4Z,7Z,10Z,13Z,16Z)); TG(18:2(9Z,12Z)/20:2n6/18:3(9Z,12Z,15Z)); TG(18:2(9Z,12Z)/20:2n6/18:4(6Z,9Z,12Z,15Z)); TG(18:2(9Z,12Z)/20:2n6/20:4(8Z,11Z,14Z,17Z)); TG(18:2(9Z,12Z)/20:2n6/20:5(5Z,8Z,11Z,14Z,17Z)); TG(18:2(9Z,12Z)/20:2n6/22:5(7Z,10Z,13Z,16Z,19Z)); TG(18:2(9Z,12Z)/20:2n6/22:6(4Z,7Z,10Z,13Z,16Z,19Z)); TG(18:2(9Z,12Z)/20:2n6/O-18:0); TG(18:2(9Z,12Z)/20:3n6/18:2(9Z,12Z)); TG(18:2(9Z,12Z)/20:3n6/18:3(6Z,9Z,12Z)); TG(18:2(9Z,12Z)/20:3n6/20:2n6); TG(18:2(9Z,12Z)/20:3n6/20:3n6); TG(18:2(9Z,12Z)/20:3n6/20:4(5Z,8Z,11Z,14Z)); TG(18:2(9Z,12Z)/20:3n6/22:2(13Z,16Z)); TG(18:2(9Z,12Z)/20:3n6/22:4(7Z,10Z,13Z,16Z)); TG(18:2(9Z,12Z)/20:3n6/22:5(4Z,7Z,10Z,13Z,16Z)); TG(18:2(9Z,12Z)/20:3n6/18:3(9Z,12Z,15Z)); TG(18:2(9Z,12Z)/20:3n6/18:4(6Z,9Z,12Z,15Z)); TG(18:2(9Z,12Z)/20:3n6/20:4(8Z,11Z,14Z,17Z)); TG(18:2(9Z,12Z)/20:3n6/20:5(5Z,8Z,11Z,14Z,17Z)); TG(18:2(9Z,12Z)/20:3n6/22:5(7Z,10Z,13Z,16Z,19Z)); TG(18:2(9Z,12Z)/20:3n6/22:6(4Z,7Z,10Z,13Z,16Z,19Z)); TG(18:2(9Z,12Z)/20:3n6/O-18:0); TG(18:2(9Z,12Z)/20:4(5Z,8Z,11Z,14Z)/18:2(9Z,12Z)); TG(18:2(9Z,12Z)/20:4(5Z,8Z,11Z,14Z)/18:3(6Z,9Z,12Z)); TG(18:2(9Z,12Z)/20:4(5Z,8Z,11Z,14Z)/20:2n6); TG(18:2(9Z,12Z)/20:4(5Z,8Z,11Z,14Z)/20:3n6); TG(18:2(9Z,12Z)/20:4(5Z,8Z,11Z,14Z)/22:2(13Z,16Z)); TG(18:2(9Z,12Z)/20:4(5Z,8Z,11Z,14Z)/22:4(7Z,10Z,13Z,16Z)); TG(18:2(9Z,12Z)/20:4(5Z,8Z,11Z,14Z)/22:5(4Z,7Z,10Z,13Z,16Z)); TG(18:2(9Z,12Z)/20:4(5Z,8Z,11Z,14Z)/18:3(9Z,12Z,15Z)); TG(18:2(9Z,12Z)/20:4(5Z,8Z,11Z,14Z)/18:4(6Z,9Z,12Z,15Z)); TG(18:2(9Z,12Z)/20:4(5Z,8Z,11Z,14Z)/20:4(8Z,11Z,14Z,17Z)); TG(18:2(9Z,12Z)/20:4(5Z,8Z,11Z,14Z)/20:5(5Z,8Z,11Z,14Z,17Z)); TG(18:2(9Z,12Z)/20:4(5Z,8Z,11Z,14Z)/22:5(7Z,10Z,13Z,16Z,19Z)); TG(18:2(9Z,12Z)/20:4(5Z,8Z,11Z,14Z)/22:6(4Z,7Z,10Z,13Z,16Z,19Z)); TG(18:2(9Z,12Z)/20:4(5Z,8Z,11Z,14Z)/O-18:0); TG(18:2(9Z,12Z)/22:2(13Z,16Z)/18:2(9Z,12Z)); TG(18:2(9Z,12Z)/22:2(13Z,16Z)/18:3(6Z,9Z,12Z)); TG(18:2(9Z,12Z)/22:2(13Z,16Z)/20:2n6); TG(18:2(9Z,12Z)/22:2(13Z,16Z)/20:3n6); TG(18:2(9Z,12Z)/22:2(13Z,16Z)/20:4(5Z,8Z,11Z,14Z)); TG(18:2(9Z,12Z)/22:2(13Z,16Z)/22:2(13Z,16Z)); TG(18:2(9Z,12Z)/22:2(13Z,16Z)/22:4(7Z,10Z,13Z,16Z)); TG(18:2(9Z,12Z)/22:2(13Z,16Z)/22:5(4Z,7Z,10Z,13Z,16Z)); TG(18:2(9Z,12Z)/22:2(13Z,16Z)/18:3(9Z,12Z,15Z)); TG(18:2(9Z,12Z)/22:2(13Z,16Z)/18:4(6Z,9Z,12Z,15Z)); TG(18:2(9Z,12Z)/22:2(13Z,16Z)/20:4(8Z,11Z,14Z,17Z)); TG(18:2(9Z,12Z)/22:2(13Z,16Z)/20:5(5Z,8Z,11Z,14Z,17Z)); TG(18:2(9Z,12Z)/22:2(13Z,16Z)/22:5(7Z,10Z,13Z,16Z,19Z)); TG(18:2(9Z,12Z)/22:2(13Z,16Z)/22:6(4Z,7Z,10Z,13Z,16Z,19Z)); TG(18:2(9Z,12Z)/22:2(13Z,16Z)/O-18:0); TG(18:2(9Z,12Z)/22:4(7Z,10Z,13Z,16Z)/18:2(9Z,12Z)); TG(18:2(9Z,12Z)/22:4(7Z,10Z,13Z,16Z)/18:3(6Z,9Z,12Z)); TG(18:2(9Z,12Z)/22:4(7Z,10Z,13Z,16Z)/20:2n6); TG(18:2(9Z,12Z)/22:4(7Z,10Z,13Z,16Z)/20:3n6); TG(18:2(9Z,12Z)/22:4(7Z,10Z,13Z,16Z)/20:4(5Z,8Z,11Z,14Z)); TG(18:2(9Z,12Z)/22:4(7Z,10Z,13Z,16Z)/22:2(13Z,16Z)); TG(18:2(9Z,12Z)/22:4(7Z,10Z,13Z,16Z)/22:4(7Z,10Z,13Z,16Z)); TG(18:2(9Z,12Z)/22:4(7Z,10Z,13Z,16Z)/22:5(4Z,7Z,10Z,13Z,16Z)); TG(18:2(9Z,12Z)/22:4(7Z,10Z,13Z,16Z)/18:3(9Z,12Z,15Z)); TG(18:2(9Z,12Z)/22:4(7Z,10Z,13Z,16Z)/18:4(6Z,9Z,12Z,15Z)); TG(18:2(9Z,12Z)/22:4(7Z,10Z,13Z,16Z)/20:4(8Z,11Z,14Z,17Z)); TG(18:2(9Z,12Z)/22:4(7Z,10Z,13Z,16Z)/20:5(5Z,8Z,11Z,14Z,17Z)); TG(18:2(9Z,12Z)/22:4(7Z,10Z,13Z,16Z)/22:5(7Z,10Z,13Z,16Z,19Z)); TG(18:2(9Z,12Z)/22:4(7Z,10Z,13Z,16Z)/22:6(4Z,7Z,10Z,13Z,16Z,19Z)); TG(18:2(9Z,12Z)/22:4(7Z,10Z,13Z,16Z)/O-18:0); TG(18:2(9Z,12Z)/22:5(4Z,7Z,10Z,13Z,16Z)/18:2(9Z,12Z)); TG(18:2(9Z,12Z)/22:5(4Z,7Z,10Z,13Z,16Z)/18:3(6Z,9Z,12Z)); TG(18:2(9Z,12Z)/22:5(4Z,7Z,10Z,13Z,16Z)/20:2n6); TG(18:2(9Z,12Z)/22:5(4Z,7Z,10Z,13Z,16Z)/20:3n6); TG(18:2(9Z,12Z)/22:5(4Z,7Z,10Z,13Z,16Z)/20:4(5Z,8Z,11Z,14Z)); TG(18:2(9Z,12Z)/22:5(4Z,7Z,10Z,13Z,16Z)/22:2(13Z,16Z)); TG(18:2(9Z,12Z)/22:5(4Z,7Z,10Z,13Z,16Z)/22:4(7Z,10Z,13Z,16Z)); TG(18:2(9Z,12Z)/22:5(4Z,7Z,10Z,13Z,16Z)/22:5(4Z,7Z,10Z,13Z,16Z)); TG(18:2(9Z,12Z)/22:5(4Z,7Z,10Z,13Z,16Z)/18:3(9Z,12Z,15Z)); TG(18:2(9Z,12Z)/22:5(4Z,7Z,10Z,13Z,16Z)/18:4(6Z,9Z,12Z,15Z)); TG(18:2(9Z,12Z)/22:5(4Z,7Z,10Z,13Z,16Z)/20:4(8Z,11Z,14Z,17Z)); TG(18:2(9Z,12Z)/22:5(4Z,7Z,10Z,13Z,16Z)/20:5(5Z,8Z,11Z,14Z,17Z)); TG(18:2(9Z,12Z)/22:5(4Z,7Z,10Z,13Z,16Z)/22:5(7Z,10Z,13Z,16Z,19Z)); TG(18:2(9Z,12Z)/22:5(4Z,7Z,10Z,13Z,16Z)/22:6(4Z,7Z,10Z,13Z,16Z,19Z)); TG(18:2(9Z,12Z)/22:5(4Z,7Z,10Z,13Z,16Z)/O-18:0); TG(18:2(9Z,12Z)/18:3(9Z,12Z,15Z)/18:2(9Z,12Z)); TG(18:2(9Z,12Z)/18:3(9Z,12Z,15Z)/18:3(6Z,9Z,12Z)); TG(18:2(9Z,12Z)/18:3(9Z,12Z,15Z)/20:2n6); TG(18:2(9Z,12Z)/18:3(9Z,12Z,15Z)/20:3n6); TG(18:2(9Z,12Z)/18:3(9Z,12Z,15Z)/20:4(5Z,8Z,11Z,14Z)); TG(18:2(9Z,12Z)/18:3(9Z,12Z,15Z)/22:2(13Z,16Z)); TG(18:2(9Z,12Z)/18:3(9Z,12Z,15Z)/22:4(7Z,10Z,13Z,16Z)); TG(18:2(9Z,12Z)/18:3(9Z,12Z,15Z)/22:5(4Z,7Z,10Z,13Z,16Z)); TG(18:2(9Z,12Z)/18:3(9Z,12Z,15Z)/18:3(9Z,12Z,15Z)); TG(18:2(9Z,12Z)/18:3(9Z,12Z,15Z)/18:4(6Z,9Z,12Z,15Z)); TG(18:2(9Z,12Z)/18:3(9Z,12Z,15Z)/20:4(8Z,11Z,14Z,17Z)); TG(18:2(9Z,12Z)/18:3(9Z,12Z,15Z)/20:5(5Z,8Z,11Z,14Z,17Z)); TG(18:2(9Z,12Z)/18:3(9Z,12Z,15Z)/22:5(7Z,10Z,13Z,16Z,19Z)); TG(18:2(9Z,12Z)/18:3(9Z,12Z,15Z)/22:6(4Z,7Z,10Z,13Z,16Z,19Z)); TG(18:2(9Z,12Z)/18:3(9Z,12Z,15Z)/O-18:0); TG(18:2(9Z,12Z)/18:4(6Z,9Z,12Z,15Z)/18:2(9Z,12Z)); TG(18:2(9Z,12Z)/18:4(6Z,9Z,12Z,15Z)/18:3(6Z,9Z,12Z)); TG(18:2(9Z,12Z)/18:4(6Z,9Z,12Z,15Z)/20:2n6); TG(18:2(9Z,12Z)/18:4(6Z,9Z,12Z,15Z)/20:3n6); TG(18:2(9Z,12Z)/18:4(6Z,9Z,12Z,15Z)/20:4(5Z,8Z,11Z,14Z)); TG(18:2(9Z,12Z)/18:4(6Z,9Z,12Z,15Z)/22:2(13Z,16Z))